Heme synthesis in Aeromonas hydrophila subsp. hydrophila ATCC 7966
Subsystem of AGORA 1.03 Aeromonas hydrophila subsp. hydrophila ATCC 7966, a genome-scale metabolic model of Aeromonas hydrophila subsp. hydrophila ATCC 7966. It holds 9 reactions and 9 genes.

1. Ferrochelatase, Cytosol
   Fe2+ + Protoporphyrin → 2 H+ + Protoheme  (cytosol)
   Genes: g.26547.CDS.2161

2. Heme O synthase, EC 2.5.1.-
   Farnesyl diphosphate + H2O + Protoheme → Heme O + Diphosphate  (cytosol)
   Genes: g.26547.CDS.2362

3. glutamate-1-semialdehyde aminotransferase, EC 5.4.3.8
   L-Glutamate 1-semialdehyde ⇌ 5-Amino-4-oxopentanoate  (cytosol)
   Genes: g.26547.CDS.3342

4. Porphobilinogen Synthase, EC 4.2.1.24
   2 5-Amino-4-oxopentanoate → 2 H2O + H+ + Porphobilinogen  (cytosol)
   Genes: g.26547.CDS.791

5. Hydroxymethylbilane Synthase, EC 2.5.1.61, 4.3.1.8
   H2O + 4 Porphobilinogen → Hydroxymethylbilane + 4 Ammonium  (cytosol)
   Genes: g.26547.CDS.997

6. Uroporphyrinogen-Iii Synthase, EC 4.2.1.75
   Hydroxymethylbilane → H2O + Uroporphyrinogen III  (cytosol)
   Genes: g.26547.CDS.622 or g.26547.CDS.2817

7. Uroporphyrinogen Decarboxylase (Uroporphyrinogen Iii), EC 4.1.1.37
   4 H+ + Uroporphyrinogen III → 4 CO2 + Coproporphyrinogen III  (cytosol)
   Genes: g.26547.CDS.923

8. Coproporphyrinogen Oxidase (O2 Required), EC 1.3.3.3
   Coproporphyrinogen III + 2 H+ + O2 → 2 CO2 + 2 H2O + Protoporphyrinogen IX  (cytosol)
   Genes: g.26547.CDS.141

9. uroporphyrinogen decarboxylase (uroporphyrinogen I)
   UroporphyrinogenI + 4 H+ → 4 CO2 + Coproporphyrinogen I  (cytosol)
   Genes: g.26547.CDS.923